A KEGG organism pathway
Organism: Microbulbifer sp. YPW1 (Prokaryotes > Bacteria > other Gammaproteobacteria > Microbulbifer)
Genes are placed on KEGG's reference pathway by orthology. The organism may not use every step.
Only part of this genome's gene assignments is listed here.

[Genes]
* gspD (HUW35_15425): general secretion pathway protein D [K02453]
* gspF (HUW35_15435): general secretion pathway protein F [K02455]
* gspG (HUW35_15440): general secretion pathway protein G [K02456]
* gspI (HUW35_15450): general secretion pathway protein I [K02458]
* gspJ (HUW35_15455): general secretion pathway protein J [K02459]
* gspK (HUW35_15460): general secretion pathway protein K [K02460]
* secA (HUW35_01000): preprotein translocase subunit SecA [K03070; EC 7.4.2.8]
* secB (HUW35_07960): preprotein translocase subunit SecB [K03071]
* secE (HUW35_02890): preprotein translocase subunit SecE [K03073]
* secF (HUW35_12425): preprotein translocase subunit SecF [K03074]
* secG (HUW35_02360): preprotein translocase subunit SecG [K03075]
* secY (HUW35_02720): preprotein translocase subunit SecY [K03076]
* ffh (HUW35_18080): signal recognition particle subunit SRP54 [K03106; EC 3.6.5.4]
* ftsY (HUW35_07125): fused signal recognition particle receptor [K03110]
* tatA (HUW35_07315): sec-independent protein translocase protein TatA [K03116]
* tatC (HUW35_07325): sec-independent protein translocase protein TatC [K03118]
* yajC (HUW35_16030): preprotein translocase subunit YajC [K03210]
* yidC (HUW35_06525): YidC/Oxa1 family membrane protein insertase [K03217]
* tssM (HUW35_05250): type VI secretion system protein ImpL [K11891]
* tssI (HUW35_05185): type VI secretion system secreted protein VgrG [K11904]
* tssJ (HUW35_05265): type VI secretion system protein VasD [K11906]
* tssH (HUW35_05200): type VI secretion system protein VasG [K11907]
* tagH (HUW35_05270): type VI secretion system protein [K11913]

The pathway described above: Bacterial secretion system - Microbulbifer sp. YPW1
KEGG pathway micy03070
Class: Environmental Information Processing > Membrane transport
